filtered-Reactions.tbl (DriesClose/Validation-PaRMMoSaHN): stearate biosynthesis IV
Organism: an organism or community that the file does not name
31 reactions and 5 genes.

1. (3R)-3-Hydroxybutanoyl-[acyl-carrier-protein] hydro-lyase, EC 4.2.1.59, 4.2.1.58, 4.2.1.60, 4.2.1.61
   (R)-3-Hydroxybutanoyl-[acyl-carrier protein] -> H2O + But-2-enoyl-[acyl-carrier protein]  (cytosol)
   Genes: KDHFCO_02870 or KDHFCO_09235
   KEGG R04428; MetaNetX MNXR94886

2. 3-hydroxyacyl-[acyl-carrier-protein] dehydratase (n-C4:0), EC 4.2.1.59, 4.2.1.58, 4.2.1.60, 4.2.1.61
   (R)-3-Hydroxyacyl-[acyl-carrier protein] <-> H2O + But-2-enoyl-[acyl-carrier protein]  (cytosol)
   Genes: KDHFCO_02870 or KDHFCO_09235

3. (3R)-3-Hydroxybutanoyl-[acyl-carrier-protein] hydro-lyase, EC 4.2.1.59, 4.2.1.58, 4.2.1.60, 4.2.1.61
   D-3-Hydroxyhexanoyl-[acp] <-> H2O + (2E)-Hexenoyl-[acp]  (cytosol)
   Genes: KDHFCO_02870 or KDHFCO_09235 or KDHFCO_09475
   KEGG R04954; MetaNetX MNXR94887

4. (3R)-3-Hydroxypalmitoyl-[acyl-carrier-protein] hydro-lyase, EC 4.2.1.59, 4.2.1.58, 4.2.1.60, 4.2.1.61
   R-3-hydroxypalmitoyl-acyl-carrierprotein- <-> H2O + (2E)-Hexadecenoyl-[acp]  (cytosol)
   Genes: KDHFCO_02870 or KDHFCO_09235 or KDHFCO_09475
   KEGG R04544; MetaNetX MNXR94881

5. (3R)-3-Hydroxybutanoyl-[acyl-carrier-protein] hydro-lyase, EC 4.2.1.59, 4.2.1.58, 4.2.1.60, 4.2.1.61
   (R)-3-Hydroxydecanoyl-[acyl-carrier protein] <-> H2O + (2E)-Decenoyl-[acp]  (cytosol)
   Genes: KDHFCO_02870 or KDHFCO_09235 or KDHFCO_09475
   KEGG R04535; MetaNetX MNXR94876

6. (3R)-3-Hydroxybutanoyl-[acyl-carrier-protein] hydro-lyase, EC 4.2.1.59, 4.2.1.58, 4.2.1.60, 4.2.1.61
   (R)-3-Hydroxyoctanoyl-[acyl-carrier protein] -> H2O + (2E)-Octenoyl-[acp]  (cytosol)
   Genes: KDHFCO_02870 or KDHFCO_09235 or KDHFCO_09475
   KEGG R04537; MetaNetX MNXR94888

7. (3R)-3-Hydroxypalmitoyl-[acyl-carrier-protein] hydro-lyase, EC 4.2.1.59, 4.2.1.58, 4.2.1.60, 4.2.1.61
   HMA <-> H2O + (2E)-Tetradecenoyl-[acp]  (cytosol)
   Genes: KDHFCO_02870 or KDHFCO_09235 or KDHFCO_09475
   KEGG R04568; MetaNetX MNXR94879

8. Octanoyl-[acyl-carrier protein]:malonyl-[acyl-carrier-protein] C-acyltransferase (decarboxylating), EC 2.3.1.180
   H+ + Octanoyl-ACP + Malonyl-acyl-carrierprotein- -> CO2 + 3-oxodecanoyl-acp + ACP  (cytosol)
   Genes: KDHFCO_09245 or KDHFCO_09265 or KDHFCO_09475
   KEGG R04960; MetaNetX MNXR109251

9. Tetradecanoyl-[acyl-carrier protein]:malonyl-[acyl-carrier-protein] C-acyltransferase (decarboxylating), EC 2.3.1.180
   H+ + Myristoyl-ACP + Malonyl-acyl-carrierprotein- -> CO2 + 3-oxohexadecanoyl-acp + ACP  (cytosol)
   Genes: KDHFCO_09245 or KDHFCO_09265 or KDHFCO_09475
   KEGG R04968; MetaNetX MNXR109257

10. dodecanoyl-[acyl-carrier-protein]:malonyl-[acyl-carrier-protein] C-acyltransferase (decarboxylating), EC 2.3.1.180
   H+ + Dodecanoyl-ACP + Malonyl-acyl-carrierprotein- -> CO2 + 3-oxotetradecanoyl-acp + ACP  (cytosol)
   Genes: KDHFCO_09245 or KDHFCO_09265 or KDHFCO_09475
   KEGG R04726; MetaNetX MNXR109082

11. butyryl-[acyl-carrier protein]:malonyl-[acyl-carrier-protein] C-acyltransferase (decarboxylating), EC 2.3.1.180
   H+ + Butyryl-ACP + Malonyl-acyl-carrierprotein- -> CO2 + 3-Oxohexanoyl-[acp] + ACP  (cytosol)
   Genes: KDHFCO_09245 or KDHFCO_09265 or KDHFCO_09475
   KEGG R04952; MetaNetX MNXR109245

12. Decanoyl-[acyl-carrier protein]:malonyl-[acyl-carrier-protein] C-acyltransferase (decarboxylating), EC 2.3.1.180
   H+ + Decanoyl-ACP + Malonyl-acyl-carrierprotein- -> CO2 + 3-oxododecanoyl-acp + ACP  (cytosol)
   Genes: KDHFCO_09245 or KDHFCO_09265 or KDHFCO_09475
   KEGG R04963; MetaNetX MNXR109254

13. hexanoyl-[acyl-carrier protein]:malonyl-[acyl-carrier-protein] C-acyltransferase (decarboxylating), EC 2.3.1.180
   H+ + Hexanoyl-ACP + Malonyl-acyl-carrierprotein- -> CO2 + 3-oxooctanoyl-acp + ACP  (cytosol)
   Genes: KDHFCO_09245 or KDHFCO_09265 or KDHFCO_09475
   KEGG R04957; MetaNetX MNXR109248

14. (3R)-3-Hydroxypalmitoyl-[acyl-carrier protein] hydro-lyase, EC 4.2.1.59, 4.2.1.58, 4.2.1.60, 4.2.1.61
   R-3-hydroxypalmitoyl-acyl-carrierprotein- <-> H2O + 2-Hexadecenoyl-[acyl-carrier protein]  (cytosol)
   Genes: KDHFCO_02870 or KDHFCO_09235

15. 3-hydroxyacyl-[acyl-carrier-protein] dehydratase (n-C12:1), EC 4.2.1.59, 4.2.1.58, 4.2.1.60, 4.2.1.61
   (R)-3-hydroxy-cis-dodec-5-enoyl-[acyl-carrier protein] -> H2O + trans-3-cis-5-dodecenoyl-[acyl-carrier protein]  (cytosol)
   Genes: KDHFCO_02870 or KDHFCO_09235

16. 3-hydroxyacyl-[acyl-carrier-protein] dehydratase (n-C14:1), EC 4.2.1.59, 4.2.1.58, 4.2.1.60, 4.2.1.61
   (R)-3-hydroxy-cis-myristol-7-eoyl-[acyl-carrier protein] -> H2O + trans-3-cis-7-myristoleoyl-[acyl-carrier protein]  (cytosol)
   Genes: KDHFCO_02870 or KDHFCO_09235

17. 3-hydroxyacyl-[acyl-carrier-protein] dehydratase (n-C16:1), EC 4.2.1.59, 4.2.1.58, 4.2.1.60, 4.2.1.61
   (R)-3-hydroxy-cis-palm-9-eoyl-[acyl-carrier protein] -> H2O + trans-3-cis-9-palmitoleoyl-[acyl-carrier protein]  (cytosol)
   Genes: KDHFCO_02870 or KDHFCO_09235

18. 3-hydroxyacyl-[acyl-carrier-protein] dehydratase (n-C18:0), EC 4.2.1.59, 4.2.1.58, 4.2.1.60, 4.2.1.61
   R-3-Hydroxyoctadecanoyl-acyl-carrierprotein- -> H2O + trans-octadec-2-enoyl-[acyl-carrier protein]  (cytosol)
   Genes: KDHFCO_02870 or KDHFCO_09235
   KEGG R07764; MetaNetX MNXR94883

19. 3-hydroxyacyl-[acyl-carrier-protein] dehydratase (n-C18:1), EC 4.2.1.59, 4.2.1.58, 4.2.1.60, 4.2.1.61
   (R)-3-hydroxy-cis-vacc-11-enoyl-[acyl-carrier protein] -> H2O + trans-3-cis-11-vacceoyl-[acyl-carrier protein]  (cytosol)
   Genes: KDHFCO_02870 or KDHFCO_09235

20. 3-oxoacyl-[acyl-carrier-protein] synthase (n-C12:1), EC 2.3.1.179, 2.3.1.41
   H+ + Malonyl-acyl-carrierprotein- + cis-dec-3-enoyl-[acyl-carrier protein] -> CO2 + ACP + 3-oxo-cis-dodec-5-enoyl-[acyl-carrier protein]  (cytosol)
   Genes: KDHFCO_09245

21. 3-oxoacyl-[acyl-carrier-protein] synthase (n-C14:1), EC 2.3.1.179, 2.3.1.41
   H+ + Malonyl-acyl-carrierprotein- + cis-dodec-5-enoyl-[acyl-carrier protein] -> CO2 + ACP + 3-oxo-cis-myristol-7-eoyl-[acyl-carrier protein]  (cytosol)
   Genes: KDHFCO_09245

22. 3-oxoacyl-[acyl-carrier-protein] synthase (n-C16:1), EC 2.3.1.179, 2.3.1.41
   H+ + Malonyl-acyl-carrierprotein- + Tetradecenoyl-ACP -> CO2 + ACP + 3-oxo-cis-palm-9-eoyl-[acyl-carrier protein]  (cytosol)
   Genes: KDHFCO_09245

23. 3-oxoacyl-[acyl-carrier-protein] synthase (n-C18:0), EC 2.3.1.179, 2.3.1.41
   H+ + Malonyl-acyl-carrierprotein- + Palmitoyl-ACP -> CO2 + ACP + 3-Oxooctadecanoyl-[acyl-carrier protein]  (cytosol)
   Genes: KDHFCO_09245

24. 3-oxoacyl-[acyl-carrier-protein] synthase (n-C18:1), EC 2.3.1.179, 2.3.1.41
   H+ + Malonyl-acyl-carrierprotein- + Hexadecenoyl-ACP -> CO2 + ACP + 3-oxo-cis-vacc-11-enoyl-[acyl-carrier protein]  (cytosol)
   Genes: KDHFCO_09245

25. b-ketoacyl synthetase (Iso-C14:0), EC 2.3.1.179, 2.3.1.41
   12 H+ + 8 NADPH + 4 Malonyl-acyl-carrierprotein- + Iso-C6:0 ACP -> 4 H2O + 4 CO2 + 8 NADP + 4 ACP + Iso-C14:0 ACP  (cytosol)
   Genes: KDHFCO_09245

26. b-ketoacyl synthetase (Iso-C15:0), EC 2.3.1.179, 2.3.1.41
   12 H+ + 8 NADPH + 4 Malonyl-acyl-carrierprotein- + Iso-C7:0 ACP -> 4 H2O + 4 CO2 + 8 NADP + 4 ACP + iso-C15:0 ACP  (cytosol)
   Genes: KDHFCO_09245

27. b-ketoacyl synthetase (C15:0), EC 2.3.1.179, 2.3.1.41
   15 H+ + 10 NADPH + 5 Malonyl-acyl-carrierprotein- + Fatty Acid (n-C5:0 ACP) -> 5 H2O + 5 CO2 + 10 NADP + 5 ACP + pentadecanoyl-ACP (n-C15:0ACP)  (cytosol)
   Genes: KDHFCO_09245

28. b-ketoacyl synthetase (Iso-C16:0), EC 2.3.1.179, 2.3.1.41
   15 H+ + 10 NADPH + 5 Malonyl-acyl-carrierprotein- + Iso-C6:0 ACP -> 5 H2O + 5 CO2 + 10 NADP + 5 ACP + Iso-C16:0 ACP  (cytosol)
   Genes: KDHFCO_09245

29. b-ketoacyl synthetase (C17:0), EC 2.3.1.179, 2.3.1.41
   18 H+ + 12 NADPH + 6 Malonyl-acyl-carrierprotein- + Fatty Acid (n-C5:0 ACP) -> 6 H2O + 6 CO2 + 12 NADP + 6 ACP + heptadecanoyl-ACP (n-C17:0ACP)  (cytosol)
   Genes: KDHFCO_09245

30. MALONYL-ACPDECARBOX-RXN, EC 2.3.1.179, 2.3.1.41
   H+ + Malonyl-acyl-carrierprotein- -> CO2 + Acetyl-ACP  (cytosol)
   Genes: KDHFCO_09245

31. Acyl-[acyl-carrier-protein]:malonyl-[acyl-carrier-protein] C-acyltransferase (decarboxylating), EC 2.3.1.180
   H+ + Malonyl-acyl-carrierprotein- + Acetyl-ACP -> CO2 + Acetoacetyl-ACP + ACP  (cytosol)
   Genes: KDHFCO_09245 or KDHFCO_09265 or KDHFCO_09475
   KEGG R04355; MetaNetX MNXR100912